One subsystem of SRR9220676.asm1 (Gibbons-Lab/2021_microbiome_course_data), a genome-scale metabolic model of an organism or community that the file does not name: 9 reactions and 1 gene.
The model file names no subsystems; reactions are grouped by the subsystem or pathway that their identifiers have in BiGG, VMH, KEGG or MetaCyc, so a group may be only a fragment of its pathway.

reaction | equation | compartment | EC | gene rule | PMID
Acetamide transport, extracellular | Acetamide [extracellular space] => Acetamide [cytosol] | several | - | - | -
Release of biotin across the basolatral membrane | Biotin [cytosol] <=> Biotin [extracellular space] | several | - | k141_102_18 | -
D23APt | 2,3-diaminopropionate [extracellular space] => 2,3-diaminopropionate [cytosol] | several | - | - | -
DH23t | 2,3-Dihydroxybenzoate [cytosol] + H+ [cytosol] => 2,3-dihydroxybenzoate [extracellular space] | several | - | - | -
DHPt | 4,5-dihydroxy-2,3-pentanedione [cytosol] => 4,5-dihydroxy-2,3-pentanedione [extracellular space] | several | - | - | -
HAMt | Hydroxylamine [extracellular space] => Hydroxylamine [cytosol] | several | - | - | -
IBTOLt | Isobutanol [cytosol] => Isobutanol [extracellular space] | several | - | - | -
Transport of (R)-Pantothenate | (R)-Pantothenate [extracellular space] <=> (R)-Pantothenate [cytosol] | several | - | - | -
Thiamine transprot (passive - red blood cell) | Thiamin [extracellular space] <=> Thiamin [cytosol] | several | - | - | -

Subsystem: Transport of unknown mechanism